AGORA2 Escherichia coli KTE172: Ubiquinone and other terpenoid-quinone biosynthesis
Organism: Escherichia coli KTE172
24 reactions and 18 genes.

1. oxidoreductase, EC 1.14.13.-
   2-Octaprenyl-3-methyl-6-methoxy-1,4-benzoquinone + Nicotinamide adenine dinucleotide phosphate - reduced + O2 → Water + Nicotinamide adenine dinucleotide phosphate + 2-Octaprenyl-3-methyl-5-hydroxy-6-methoxy-1,4-benzoquinone  (cytosol)
   Genes: 1279005.3.4593_16.peg

2. 3-demethylubiquinone-9 3-o-methyltransferase, EC 2.1.1.64
   S-Adenosyl-L-methionine + 2-Octaprenyl-3-methyl-5-hydroxy-6-methoxy-1,4-benzoquinone ⇌ S-Adenosyl-L-homocysteine + Ubiquinone-8  (cytosol)
   Genes: 1279005.3.1457_11.peg or 1279005.3.1457_11.peg or 1279005.3.3700_11.peg or 1279005.3.3700_11.peg

3. S-adenosylmethione:2-demthylmenaquinone methyltransferase (menaquinone 8)
   2-Demethylmenaquinone 8 + S-Adenosyl-L-methionine ⇌ S-Adenosyl-L-homocysteine + proton + Menaquinone 8  (cytosol)
   Genes: 1279005.3.3186.peg

4. S-adenosylmethione:2-demthylmenaquinole methyltransferase (menaquinone 8), EC 2.1.1.163
   2-Demethylmenaquinol 8 + S-Adenosyl-L-methionine → S-Adenosyl-L-homocysteine + proton + Menaquinol 8  (cytosol)

5. Chorismate pyruvate lyase, EC 4.1.3.40
   chorismate → 4-hydroxybenzoate + Pyruvate  (cytosol)
   Genes: 1279005.3.3395_1.peg

6. Hydroxybenzoate octaprenyltransferase, EC 2.5.1.39
   4-hydroxybenzoate + all-trans-Octaprenyl diphosphate → 3-Octaprenyl-4-hydroxybenzoate + Diphosphate  (cytosol)
   Genes: 1279005.3.3396_4.peg

7. Octaprenyl-hydroxybenzoate decarboxylase, EC 4.1.1.-
   3-Octaprenyl-4-hydroxybenzoate + proton → 2-Octaprenylphenol + Carbon dioxide  (cytosol)
   Genes: 1279005.3.3194_6.peg

8. R04987, EC 1.14.13.-
   2-Octaprenylphenol + proton + Nicotinamide adenine dinucleotide phosphate - reduced + O2 → 2-Octaprenyl-6-hydroxyphenol + Water + Nicotinamide adenine dinucleotide phosphate  (cytosol)
   Genes: 1279005.3.2145.peg

9. 2-octaprenyl-6-hydroxyphenol methylase, EC 2.1.1.222, 2.1.1.64
   2-Octaprenyl-6-hydroxyphenol + S-Adenosyl-L-methionine → 2-Octaprenyl-6-methoxyphenol + S-Adenosyl-L-homocysteine + proton  (cytosol)
   Genes: 1279005.3.1457_11.peg or 1279005.3.1457_11.peg or 1279005.3.3700_11.peg or 1279005.3.3700_11.peg

10. 2-octaprenyl-6-methoxyphenol hydroxylase, EC 1.14.13.-
   2-Octaprenyl-6-methoxyphenol + O2 → 2-Octaprenyl-6-methoxy-1,4-benzoquinone + Water  (cytosol)
   Genes: 1279005.3.2146.peg

11. 2-octaprenyl-6-methoxyphenol hydroxylase (anaerobic), EC 1.14.13.-
   2-Octaprenyl-6-methoxyphenol + 2 ATP + 3 Water + Nicotinamide adenine dinucleotide → 2-Octaprenyl-6-methoxy-1,4-benzoquinol + 2 ADP + 3 proton + Nicotinamide adenine dinucleotide - reduced + 2 hydrogenphosphate  (cytosol)

12. 2-Octaprenyl-6-methoxy-benzoquinol methylase, EC 2.1.1.201
   2-Octaprenyl-6-methoxy-1,4-benzoquinol + S-Adenosyl-L-methionine → 2-Octaprenyl-3-methyl-6-methoxy- 1,4-benzoquinol + S-Adenosyl-L-homocysteine + proton  (cytosol)

13. 2-Octaprenyl-3-methyl-6-methoxy-1,4-benzoquinol hydroxylase (anaerobic), EC 1.14.13.-
   2-Octaprenyl-3-methyl-6-methoxy- 1,4-benzoquinol + 2 ATP + 3 Water + Nicotinamide adenine dinucleotide → 2-Octaprenyl-3-methyl-5-hydroxy-6-methoxy-1,4-benzoquinol + 2 ADP + 3 proton + Nicotinamide adenine dinucleotide - reduced + 2 hydrogenphosphate  (cytosol)

14. 3-Dimethylubiquinonol 3-methyltransferase, EC 2.1.1.64
   2-Octaprenyl-3-methyl-5-hydroxy-6-methoxy-1,4-benzoquinol + S-Adenosyl-L-methionine → S-Adenosyl-L-homocysteine + proton + Ubiquinol-8  (cytosol)

15. 2-Octaprenylphenol hydroxylase (anaerobic)
   2-Octaprenylphenol + 2 ATP + 3 Water + Nicotinamide adenine dinucleotide → 2-Octaprenyl-6-hydroxyphenol + 2 ADP + 3 proton + Nicotinamide adenine dinucleotide - reduced + 2 hydrogenphosphate  (cytosol)

16. isochorismate synthase, EC 5.4.99.6
   chorismate ⇌ Isochorismate  (cytosol)
   Genes: 1279005.3.1495.peg

17. 2-succinyl-5-enolpyruvyl-6-hydroxy-3-cyclohexene-1-carboxylic-acid synthase, EC 2.2.1.9
   2-Oxoglutarate + proton + Isochorismate → 2-Succinyl-5-enolpyruvyl-6-hydroxy-3-cyclohexene-1-carboxylate + Carbon dioxide  (cytosol)
   Genes: 1279005.3.1494.peg

18. 2-succinyl-6-hydroxy-2,4-cyclohexadiene-1-carboxylate synthase, EC 4.2.99.20
   2-Succinyl-5-enolpyruvyl-6-hydroxy-3-cyclohexene-1-carboxylate → 2-Succinyl-6-hydroxy-2,4-cyclohexadiene-1-carboxylate + Pyruvate  (cytosol)
   Genes: 1279005.3.1493.peg

19. O-succinylbenzoate-CoA synthase, EC 4.2.1.-
   2-Succinyl-6-hydroxy-2,4-cyclohexadiene-1-carboxylate → Water + o-Succinylbenzoate  (cytosol)
   Genes: 1279005.3.1491.peg

20. o-succinylbenzoate-CoA ligase, EC 6.2.1.26
   ATP + Coenzyme A + o-Succinylbenzoate → AMP + Diphosphate + O-Succinylbenzoyl-CoA  (cytosol)
   Genes: 1279005.3.1490.peg

21. 1,4-dihydroxy-2-naphthoyl-CoA synthase
   proton + O-Succinylbenzoyl-CoA → 1,4-Dihydroxy-2-naphthoyl-CoA + Water  (cytosol)
   Genes: G434_RS17095

22. 1,4-dihydroxy-2-naphthoyl-CoA hydrolase
   1,4-Dihydroxy-2-naphthoyl-CoA + Water → Coenzyme A + 1,4-Dihydroxy-2-naphthoate + proton  (cytosol)
   Genes: 1279005.3.754.peg

23. 1,4-dihydroxy-2-naphthoate octaprenyltransferase
   1,4-Dihydroxy-2-naphthoate + all-trans-Octaprenyl diphosphate → 2-Demethylmenaquinone 8 + Carbon dioxide + proton + Diphosphate  (cytosol)
   Genes: 1279005.3.3287.peg

24. naphthoate synthase, EC 4.1.3.36
   O-Succinylbenzoyl-CoA → Coenzyme A + 1,4-Dihydroxy-2-naphthoate  (cytosol)
   Genes: 1279005.3.1492.peg

Genes: 1279005.3.4593_16.peg, 1279005.3.2146.peg, 1279005.3.3186.peg, 1279005.3.3395_1.peg, 1279005.3.3287.peg, G434_RS17095, 1279005.3.1457_11.peg, 1279005.3.3700_11.peg, 1279005.3.3396_4.peg, 1279005.3.1495.peg, 1279005.3.754.peg, 1279005.3.2145.peg, 1279005.3.1492.peg, 1279005.3.3194_6.peg, 1279005.3.1494.peg, 1279005.3.1493.peg, 1279005.3.1490.peg, 1279005.3.1491.peg